# Bacterial chemotaxis - Pseudomonas sp. ML2-2023-3
KEGG pathway psml02030
Organism: Pseudomonas sp. ML2-2023-3 (Prokaryotes > Bacteria > other Gammaproteobacteria > Pseudomonas)
Projected from a reference pathway through KEGG orthologs, so not all of it need apply to this organism.
Only part of this genome's gene assignments is listed here.
Class: Cellular Processes > Cell motility

## Interactions and regulation (reference wiring, genes placed by orthology)
* The complex of V6P94_16990 [fliN] + fliG acts indirectly on motB/motD.

## Genes
* V6P94_14330: protein-glutamate O-methyltransferase CheR [K00575; EC 2.1.1.80]
* fliG (V6P94_19720): flagellar motor switch protein FliG [K02410]
* V6P94_16990: flagellar motor switch protein FliN [K02417]
* motB (V6P94_00845): chemotaxis protein MotB [K02557]
* motD (V6P94_19550): chemotaxis protein MotB [K02557]
